One subsystem of KBase model GCF_000012665.1, a genome-scale metabolic model of Oleidesulfovibrio alaskensis G20: 11 reactions and 7 genes.
The model file names no subsystems; reactions are grouped by the subsystem or pathway that their identifiers have in BiGG, VMH, KEGG or MetaCyc, so a group may be only a fragment of its pathway.

1. CoA:apo-[acyl-carrier-protein] pantetheinephosphotransferase, EC 2.7.8.-, 2.7.8.7
   CoA + apo-ACP <=> Adenosine 3-5-bisphosphate + ACP  (cytosol)
   Genes: DDE_RS09390

2. ATP:pantothenate 4'-phosphotransferase, EC 2.7.1.33
   ATP + PAN <=> ADP + H+ + 4-phosphopantothenate  (cytosol)
   Genes: DDE_RS01260

3. (R)-4'-Phosphopantothenate:L-cysteine ligase, EC 6.3.2.5
   CTP + L-Cysteine + 4-phosphopantothenate => PPi + CMP + 2 H+ + (R)-4'-Phosphopantothenoyl-L-cysteine  (cytosol)
   Genes: DDE_RS00145

4. N-[(R)-4'-Phosphopantothenoyl]-L-cysteine carboxy-lyase, EC 4.1.1.36
   H+ + (R)-4'-Phosphopantothenoyl-L-cysteine => CO2 + Phosphopantetheine  (cytosol)
   Genes: DDE_RS00145

5. ATP:pantetheine-4'-phosphate adenylyltransferase, EC 2.7.7.3
   ATP + Phosphopantetheine <=> PPi + Dephospho-CoA  (cytosol)
   Genes: DDE_RS08105

6. ATP:dephospho-CoA 3'-phosphotransferase, EC 2.7.1.24
   ATP + Dephospho-CoA => ADP + CoA + H+  (cytosol)

7. (R)-4'-Phosphopantothenate:L-cysteine ligase, EC 6.3.2.5, 6.3.2.51
   ATP + L-Cysteine + 4-phosphopantothenate => PPi + AMP + 2 H+ + (R)-4'-Phosphopantothenoyl-L-cysteine  (cytosol)
   Genes: DDE_RS00145

8. (R)-Pantoate:NADP+ 2-oxidoreductase, EC 1.1.1.169
   NADP + Pantoate <=> NADPH + H+ + 2-Dehydropantoate  (cytosol)
   Genes: DDE_RS09975

9. 5,10-Methylenetetrahydrofolate:3-methyl-2-oxobutanoate hydroxymethyltransferase, EC 2.1.2.11
   H2O + 3-Methyl-2-oxobutanoate + 5-10-Methylenetetrahydrofolate <=> Tetrahydrofolate + 2-Dehydropantoate  (cytosol)
   Genes: DDE_RS06780

10. 2,3-Dihydroxy-3-methylbutanoate:NADP+ oxidoreductase (isomerizing), EC 1.1.1.86
   NADPH + H+ + ALCTT <=> NADP + 2,3-Dihydroxy-isovalerate  (cytosol)
   Genes: DDE_RS09975

11. 2,3-Dihydroxy-3-methylbutanoate hydro-lyase, EC 4.2.1.9
   2,3-Dihydroxy-isovalerate => H2O + 3-Methyl-2-oxobutanoate  (cytosol)
   Genes: DDE_RS00470

Genes: DDE_RS00145, DDE_RS00470, DDE_RS08105, DDE_RS09390, DDE_RS01260, DDE_RS09975, DDE_RS06780

Subsystem: Pantothenate and CoA biosynthesis